# Cardiolipin Biosynthesis CL(i-14:0/a-17:0/a-17:0/i-20:0) (SMP0061532, PW062484)

Organism: Homo sapiens
Category: Disease

## Summary
Cardiolipin (CL) is an important component of the inner mitochondrial membrane where it constitutes about 20% of the total lipid composition. It is essential for the optimal function of numerous enzymes that are involved in mitochondrial energy metabolism. (Wikipedia) Cardiolipin biosynthesis occurs mainly in the mitochondria, but there also exists an alternative synthesis route for CDP-diacylglycerol that takes place in the endoplasmic reticulum. This second route may supplement this pathway. All membrane-localized enzymes are coloured dark green in the image. First, dihydroxyacetone phosphate (or glycerone phosphate) from glycolysis is used by the cytosolic enzyme glycerol-3-phosphate dehydrogenase [NAD(+)] to synthesize sn-glycerol 3-phosphate. Second, the mitochondrial outer membrane enzyme glycerol-3-phosphate acyltransferase esterifies an acyl-group to the sn-1 position of sn-glycerol 3-phosphate to form 1-acyl-sn-glycerol 3-phosphate (lysophosphatidic acid or LPA). Third, the enzyme 1-acyl-sn-glycerol-3-phosphate acyltransferase converts LPA into phosphatidic acid (PA or 1,2-diacyl-sn-glycerol 3-phosphate) by esterifying an acyl-group to the sn-2 position of the glycerol backbone. PA is then transferred to the inner mitochondrial membrane to continue cardiolipin synthesis. Fourth, magnesium-dependent phosphatidate cytidylyltransferase catalyzes the conversion of PA into CDP-diacylglycerol. Fifth, CDP-diacylglycerol--glycerol-3-phosphate 3-phosphatidyltransferase synthesizes phosphatidylglycerophosphate (PGP). Sixth, phosphatidylglycerophosphatase and protein-tyrosine phosphatase dephosphorylates PGP to form phosphatidylglycerol (PG). Last, cardiolipin synthase catalyzes the synthesis of cardiolipin by transferring a phosphatidyl group from a second CDP-diacylglycerol to PG. It requires a divalent metal cation cofactor. Newly synthesized cardiolipins undergo remodeling, a process carried out by the enzyme tafazzin. A mutated tafazzin gene disrupts this post-synthetic remodeling and causes Barth syndrome (BTHS), an X-linked human disease (PMID: 16973164). BTHS patients seem to lack acyl specificity and consequently, many potential cardiolipin species can exist (PMID: 16226238).

## Reactions
1. NADH + Dihydroxyacetone phosphate + Hydrogen Ion => NAD + Glycerol 3-phosphate; catalyst: Glycerol-3-phosphate dehydrogenase [NAD(+)], cytoplasmic (GPD1)
2. Isotetradecanoyl-CoA + Glycerol 3-phosphate => Coenzyme A + LPA(i-14:0/0:0); catalyst: Glycerol-3-phosphate acyltransferase 1, mitochondrial (GPAM)
3. LPA(i-14:0/0:0) + Anteisoheptadecanoyl-CoA => Coenzyme A + PA(i-14:0/a-17:0); catalyst: 1-acyl-sn-glycerol-3-phosphate acyltransferase epsilon (AGPAT5)
4. PA(i-14:0/a-17:0) + Cytidine triphosphate => CDP-DG(i-14:0/a-17:0) + Pyrophosphate; catalyst: Phosphatidate cytidylyltransferase 2 (CDS2); EC 2.7.7.41
5. CDP-DG(i-14:0/a-17:0) + Glycerol 3-phosphate => Cytidine monophosphate + PGP(i-14:0/a-17:0); catalyst: CDP-diacylglycerol--glycerol-3-phosphate 3-phosphatidyltransferase, mitochondrial (PGS1); EC 2.7.8.5
6. Water + PGP(i-14:0/a-17:0) => PG(i-14:0/a-17:0) + Phosphate; catalyst: Phosphatidylglycerophosphatase and protein-tyrosine phosphatase 1 (PTPMT1)
7. PG(i-14:0/a-17:0) + CDP-DG(a-17:0/i-20:0) => Cytidine monophosphate + CL(i-14:0/a-17:0/a-17:0/i-20:0); catalyst: Cardiolipin synthase (CRLS1)

## Linked pathways
Glycolysis via Dihydroxyacetone phosphate

## Proteins
Phosphatidate cytidylyltransferase 2 (CDS2, O95674); Cardiolipin synthase (CRLS1, Q9UJA2); CDP-diacylglycerol--glycerol-3-phosphate 3-phosphatidyltransferase, mitochondrial (PGS1, Q32NB8); Glycerol-3-phosphate acyltransferase 1, mitochondrial (GPAM, Q9HCL2); Glycerol-3-phosphate dehydrogenase [NAD(+)], cytoplasmic (GPD1, P21695); Phosphatidylglycerophosphatase and protein-tyrosine phosphatase 1 (PTPMT1, Q8WUK0); 1-acyl-sn-glycerol-3-phosphate acyltransferase epsilon (AGPAT5, Q9NUQ2)

## Metabolites
Anteisoheptadecanoyl-CoA; CDP-DG(a-17:0/i-20:0); CDP-DG(i-14:0/a-17:0); CL(i-14:0/a-17:0/a-17:0/i-20:0); Coenzyme A; Cytidine monophosphate; Cytidine triphosphate; Dihydroxyacetone phosphate; Glycerol 3-phosphate; Hydrogen Ion; Isotetradecanoyl-CoA; LPA(i-14:0/0:0); NAD; NADH; PA(i-14:0/a-17:0); PG(i-14:0/a-17:0); PGP(i-14:0/a-17:0); Phosphate; Pyrophosphate; Water

## References
PMID 16678169, PMID 21173190, PMID 22409430, PMID 18238778, PMID 16460752, PMID 24549054, PMID 7772607, PMID 14702039, PMID 17974005